One subsystem of SRR9220573.asm1 (Gibbons-Lab/2021_microbiome_course_data), a genome-scale metabolic model of an organism or community that the file does not name: 9 reactions and 19 genes.
The model file names no subsystems; reactions are grouped by the subsystem or pathway that their identifiers have in BiGG, VMH, KEGG or MetaCyc, so a group may be only a fragment of its pathway.

1. Glutaminase, EC 1.4.1.13, 1.4.7.1, 3.5.1.2, 3.5.1.38, 4.3.3.6, 6.3.4.2, 6.3.5.2, 6.3.5.4, 6.3.5.5
   L-Glutamine + H2O => L-Glutamate + Ammonium  (periplasm)
   Genes: k141_32_249 or k141_9_191

2. UDP N acetylglucosamine diphosphorylase, EC 2.7.7.23
   N-Acetyl-D-glucosamine 1-phosphate + H+ + UTP <=> Diphosphate + UDP-N-acetyl-D-galactosamine  (cytosol)
   Genes: k141_17_89

3. Glutamine synthetase, EC 6.3.1.2
   ATP + L-Glutamate + Ammonium => ADP + L-Glutamine + H+ + Phosphate  (cytosol)
   Genes: k141_24_133

4. Glutaminase, EC 1.4.1.13, 1.4.7.1, 3.5.1.2, 3.5.1.38, 4.3.3.6, 6.3.4.2, 6.3.5.2, 6.3.5.4, 6.3.5.5
   L-Glutamine + H2O => L-Glutamate + Ammonium  (cytosol)
   Genes: k141_10_180 or k141_12_110 or k141_12_80 or k141_13_37 or k141_20_299 or k141_32_165 or k141_32_166 or k141_32_249

5. Glutamate Decarboxylase, EC 4.1.1.15
   L-Glutamate + H+ => 4-Aminobutanoate + CO2  (cytosol)
   Genes: k141_32_233

6. Glutamate dehydrogenase  NAD, EC 1.4.1.2, 1.4.1.3, 1.4.1.4
   L-Glutamate + H2O + NAD+ <=> 2-Oxoglutarate + H+ + NADH + Ammonium  (cytosol)
   Genes: k141_9_186

7. Glutamate dehydrogenase (NADP), EC 1.4.1.13, 1.4.1.3, 1.4.1.4
   L-Glutamate + H2O + NADP+ <=> 2-Oxoglutarate + H+ + NADPH + Ammonium  (cytosol)
   Genes: k141_9_186 or (k141_32_471 and k141_32_472)

8. Glutamate synthase  NADH2, EC 1.4.1.14
   2-Oxoglutarate + L-Glutamine + H+ + NADH => 2 L-Glutamate + NAD+  (cytosol)
   Genes: k141_12_110 or k141_12_287 or k141_32_471 or (k141_32_471 and k141_32_472) or (k141_16_397 and k141_32_471 and k141_39_28)

9. Glutamate synthase (NADPH), EC 1.4.1.13
   2-Oxoglutarate + L-Glutamine + H+ + NADPH => 2 L-Glutamate + NADP+  (cytosol)
   Genes: k141_12_110 or k141_12_287 or k141_32_471 or k141_32_472 or (k141_16_181 and k141_32_471) or (k141_32_471 and k141_32_472)

Genes: k141_24_133, k141_32_233, k141_9_186, k141_32_471, k141_32_472, k141_10_180, k141_12_110, k141_12_80, k141_13_37, k141_20_299, k141_32_165, k141_32_166, k141_32_249, k141_9_191, k141_12_287, k141_16_397, k141_39_28, k141_16_181, k141_17_89

Subsystem: Glutamate metabolism